One subsystem of Path2Models BMID000000142244, a genome-scale metabolic model of Bacillus amyloliquefaciens subsp. plantarum UCMB5036: 11 reactions and 10 genes.
The model assigns no subsystems; reactions are grouped by the KEGG pathway of their KEGG reaction, so a group may be only a fragment of its pathway. Arrows are two-way because the pipeline did not curate directions.

- H(+) + 3-phospho-D-glycerate + ADP <-> D-glycerate + ATP in the intracellular. ATP:(R)-glycerate 3-phosphotransferase (EC 2.7.1.31), encoded by BAM5036_0015.
- H(+) + UDP + 3-D-Glucosyl-1,2-diacylglycerol <-> UDP-D-glucose(2-) + 1,2-diacyl-sn-glycerol in the intracellular. UDPglucose:1,2-diacylglycerol 3-D-glucosyltransferase (EC 2.4.1.157), encoded by BAM5036_1934.
- H(+) + a 1,2-diacylglycerol-3-phosphate + ADP <-> ATP + 1,2-diacyl-sn-glycerol in the intracellular. ATP:1,2-diacylglycerol 3-phosphotransferase (EC 2.7.1.107), encoded by BAM5036_2282.
- 1,2-diacyl-sn-glycerol + phosphate <-> a 1,2-diacylglycerol-3-phosphate + H2O in the intracellular. 1,2-diacyl-sn-glycerol 3-phosphate phosphohydrolase (EC 3.1.3.4, 3.1.3.81), encoded by BAM5036_2282.
- a 1,2-diacylglycerol-3-phosphate + CoA <-> 1-acyl-sn-glycerol 3-phosphate + acyl-CoA in the intracellular. acyl-CoA:1-acyl-sn-glycerol-3-phosphate 2-O-acyltransferase (EC 2.3.1.51), encoded by BAM5036_0879 or BAM5036_1923.
- CoA + 1-acyl-sn-glycerol 3-phosphate <-> acyl-CoA + sn-glycerol 3-phosphate(2-) in the intracellular. acyl-CoA:sn-glycerol-3-phosphate 1-O-acyltransferase (EC 2.3.1.15), encoded by BAM5036_1508 or BAM5036_1727.
- H(+) + sn-glycerol 3-phosphate(2-) + ADP <-> ATP + alditol in the intracellular. ATP:glycerol 3-phosphotransferase (EC 2.7.1.30), encoded by BAM5036_0857.
- H(+) + NADH(2-) + glycerone <-> NAD(+) + alditol in the intracellular. glycerol:NAD+ 2-oxidoreductase (EC 1.1.1.1, 1.1.1.14, 1.1.1.287, 1.1.1.6, 1.1.99.22), encoded by BAM5036_0526.
- H(+) + glycerone + NADPH <-> NADP(+) + alditol in the intracellular. glycerol:NADP+ 2-oxidoreductase (glycerone-forming) (EC 1.1.1.-, 1.1.1.156), encoded by BAM5036_0526.
- H2O + sn-glycerol 3-phosphate(2-) <-> alditol + phosphate in the intracellular. sn-glycerol-3-phosphate phosphohydrolase (EC 3.1.3.21), encoded by BAM5036_0857.
- 3-[alpha-D-galactosyl-(1->6)-beta-D-galactosyl]-1,2-diacyl-sn-glycerol + H2O <-> D-galactopyranose + 1,2-diacyl-3-beta-D-galactosyl-sn-glycerol in the intracellular. Digalactosyl-diacylglycerol galactohydrolase (EC 3.2.1.22), encoded by BAM5036_2661.

Subsystem: Glycerolipid metabolism